Path2Models BMID000000142298: Benzoate degradation
Organism: Bordetella bronchiseptica (strain MO149)
16 reactions and 45 genes.
The model assigns no subsystems; reactions are grouped by the KEGG pathway of their KEGG reaction, so a group may be only a fragment of its pathway. Arrows are two-way because the pipeline did not curate directions.

1. (S)-3-Hydroxybutanoyl-CoA hydro-lyase, EC 4.2.1.-, 4.2.1.116, 4.2.1.17, 4.2.1.55
   H2O + crotonoyl-CoA(4-) <-> (S)-3-hydroxybutanoyl-CoA(4-)  (intracellular)
   Genes: BN115_0349 or BN115_0603 or BN115_0736 or BN115_1070 or BN115_1696 or BN115_3771 or BN115_4159 or BN115_4265 or BN115_4290 or BN115_3987 or BN115_4379 or BN115_4432
   KEGG R03026

2. (S)-3-Hydroxybutanoyl-CoA:NADP+ oxidoreductase, EC 1.1.1.157, 1.1.1.35
   H(+) + acetoacetyl-CoA(4-) + NADPH <-> (S)-3-hydroxybutanoyl-CoA(4-) + NADP(+)  (intracellular)
   Genes: BN115_0403 or BN115_2676 or BN115_4259 or BN115_1694 or BN115_1696 or BN115_2370
   KEGG R01976

3. Acetyl-CoA:acetyl-CoA C-acetyltransferase, EC 2.3.1.16, 2.3.1.9
   CoA + acetoacetyl-CoA(4-) <-> 2 acetyl-CoA(4-)  (intracellular)
   Genes: BN115_0521 or BN115_0587 or BN115_0639 or BN115_1697 or BN115_1787 or BN115_2011 or BN115_2369 or BN115_3270 or BN115_3932 or BN115_4604
   KEGG R00238

4. 4-Hydroxybenzoyl-CoA hydrolase, EC 3.1.2.23
   H2O + 4-hydroxybenzoyl-CoA(4-) <-> H(+) + CoA + 4-hydroxybenzoate  (intracellular)
   Genes: BN115_4088
   KEGG R01301

5. 4-Hydroxybenzoate:CoA ligase (AMP-forming), EC 6.2.1.27
   diphosphate(3-) + AMP + 4-hydroxybenzoyl-CoA(4-) <-> CoA + 4-hydroxybenzoate + ATP  (intracellular)
   Genes: BN115_4088
   KEGG R01300

6. benzene,NADH:oxygene 1,2-oxidoreductase, EC 1.14.12.3
   H(+) + NADH(2-) + benzene + dioxygen <-> cis-1,2-dihydrobenzene-1,2-diol + NAD(+)  (intracellular)
   Genes: BN115_0263 or BN115_0264 or BN115_1540
   KEGG R03543

7. R05582, EC 1.1.1.-
   H(+) + NADH(2-) + 2-ketocyclohexane-1-carboxyl-CoA <-> 2-hydroxy-cyclohexane-1-carboxyl-CoA + NAD(+)  (intracellular)
   Genes: BN115_4427
   KEGG R05582

8. R04399, EC 4.2.1.-, 4.2.1.83
   (1E)-4-oxobut-1-ene-1,2,4-tricarboxylate + H2O <-> 2-hydroxy-4-oxobutane-1,2,4-tricarboxylate  (intracellular)
   Genes: BN115_1213
   KEGG R04399, R04478

9. 4-carboxy-4-hydroxy-2-oxoadipate oxaloacetate-lyase (pyruvate-forming), EC 4.1.3.17, 4.1.3.-
   pyruvate + oxaloacetate <-> 2-hydroxy-4-oxobutane-1,2,4-tricarboxylate  (intracellular)
   Genes: BN115_3818
   KEGG R00350

10. 4-hydroxy-4-methyl-2-oxoglutarate pyruvate-lyase (pyruvate-forming), EC 4.1.3.17
   2 pyruvate <-> 4-hydroxy-4-methyl-2-oxoglutarate(2-)  (intracellular)
   Genes: BN115_3818
   KEGG R00008

11. 4-Carboxymuconolactone carboxy-lyase, EC 4.1.1.44
   H(+) + 2-(carboxylatomethyl)-5-oxo-2,5-dihydro-2-furoate(2-) <-> CO(2) + 5-oxo-4,5-dihydro-2-furylacetate  (intracellular)
   Genes: BN115_0932 or BN115_1024 or BN115_3760
   KEGG R03470

12. 4-carboxymethylbut-3-en-4-olide enol-lactonohydrolase, EC 3.1.1.24
   H2O + 5-oxo-4,5-dihydro-2-furylacetate <-> H(+) + 3-oxoadipate  (intracellular)
   Genes: BN115_0395
   KEGG R02991

13. Succinyl-CoA:3-oxoadipate CoA-transferase, EC 2.8.3.6
   3-oxoadipate + succinyl-CoA(5-) <-> 3-oxoadipyl-CoA(5-) + succinate(2-)  (intracellular)
   Genes: BN115_0398 or BN115_0399 or BN115_2828 or BN115_2829
   KEGG R02990

14. 5-oxo-2,5-dihydrofuran-2-acetate delta3-delat2-isomerase, EC 5.3.3.4
   5-oxo-2,5-dihydro-2-furylacetate <-> 5-oxo-4,5-dihydro-2-furylacetate  (intracellular)
   Genes: BN115_0397
   KEGG R04260, R06990

15. 2,3-dihydroxybenzoate carboxy-lyase, EC 4.1.1.46
   H(+) + 2,3-dihydroxybenzoate <-> CO(2) + catechol  (intracellular)
   Genes: BN115_0256
   KEGG R00821

16. R03966, EC 5.3.2.-, 5.3.2.6
   (3E)-2-oxohex-3-enedioate <-> (3E)-2-oxohex-3-enedioate  (intracellular)
   Genes: BN115_0240
   KEGG R03966